One subsystem of 15070 (SBRG/Pseudomonas_putida_GEMs), a genome-scale metabolic model of an organism or community that the file does not name: 5 reactions and 5 genes.
The model file names no subsystems; reactions are grouped by the subsystem or pathway that their identifiers have in BiGG, VMH, KEGG or MetaCyc, so a group may be only a fragment of its pathway.

1. selenate adenylyltransferase, EC 2.7.7.4
   ATP + H+ + Selenate → Adenylylselenate + Diphosphate  (cytosol)
   Genes: PP_1303 and PP_1304

2. adenylyl selenate kinase, EC 2.7.1.25
   Adenylylselenate + ATP → 3'-Phosphoadenylylselenate + ADP + H+  (cytosol)
   Genes: PP_1303 and PP_1304

3. selenomethionine adenosyltransferase, EC 2.5.1.6
   ATP + H2O + Selenomethionine → Phosphate + Diphosphate + Se-Adenosylselenomethionine  (cytosol)
   Genes: PP_4967

4. Selenophosphate synthase, EC 2.7.9.3
   ATP + H2O + Selenide → AMP + Phosphate + Selenophosphate  (cytosol)
   Genes: selD

5. Selenide, water dikinase, EC 2.7.9.3
   ATP + H2O + Selenide → AMP + 2 H+ + Phosphate + Selenophosphate  (mitochondrion)
   Genes: 12633_00881

Subsystem: Selenoamino acid metabolism